Organism: Bacteroides clarus YIT 12056
Category: Metabolite Pathway / Metabolic
Propagated by homology from SMP0000984

Description:
Threhalose biosynthesis begins with an Alpha-D-glucose-1-phosphate interacting with an ATP through a glucose-1-phosphate adenylyltransferase resulting in the release of a pyrophosphate and an ADP-glucose. The latter compound interacts in a reversible reaction with an amylose through a glycogen synthase resulting in the release of an ADP and an amylose. Amylose then interacts in a reversible reaction with 1,4-α-glucan branching enzyme resulting in a glycogen Glycogen can also be produced by a reversible reaction with Amylose through a maltodextrin phosphorylase, releasing a phosphate and a glycogen. Glycogen is then transformed into trehalose through a glycogen debranching enzyme. Alpha Alpha Trehalose can be degraded by reacting with with a water molecule through a cytoplasmic trehalase resulting in the release of a Beta-D-glucose and an Alpha-D-glucose.phosphorylated resulting in a Beta-D-glucose 6-phosphate. This compound is phosphorylated and can then join glycolysis Alpha Alpha Trehalose can be degraded in the periplasmic space by reacting with with a water molecule through a periplasmic trehalase resulting in the release of a Beta-D-glucose and an Alpha-D-glucose. The beta-D-glucose can be transported into the cytosol through a PTS permease where it is phosphorylated resulting in a Beta-D-glucose 6-phosphate. This compound can then join glycolysis

Pathway: Secondary Metabolites: Trehalose Biosynthesis and Metabolism (SMP0443738)